One subsystem of iSDY_1059 (pascalaldo/bigg_models_data), a genome-scale metabolic model of an organism or community that the file does not name: 7 reactions and 8 genes.
The model file names no subsystems; reactions are grouped by the subsystem or pathway that their identifiers have in BiGG, VMH, KEGG or MetaCyc, so a group may be only a fragment of its pathway.

reaction | equation | compartment | EC | gene rule | PMID
Isocitrate lyase | Isocitrate -> Glyoxylate + Succinate | cytosol | 4.1.3.1 | SDY_4328 | -
malic enzyme (NAD) | L-Malate + NAD+ -> CO2 + NADH + Pyruvate | cytosol | 1.1.1.38, 1.1.1.39 | maeA | -
malic enzyme (NADP) | L-Malate + NADP+ -> CO2 + NADPH + Pyruvate | cytosol | 1.1.1.40 | SDY_2645 | -
inorganic diphosphatase | H2O + Diphosphate -> H+ + 2 Phosphate | cytosol | 3.6.1.1 | SDY_2943 or SDY_4462 or SDY_2691 | -
inorganic triphosphatase | H2O + Inorganic triphosphate -> H+ + Phosphate + Diphosphate | cytosol | 3.6.1.25 | SDY_2691 or SDY_2943 | -
phosphoenolpyruvate carboxylase | CO2 + H2O + Phosphoenolpyruvate -> H+ + Oxaloacetate + Phosphate | cytosol | 4.1.1.31 | SDY_3791 | -
phosphoenolpyruvate carboxykinase | ATP + Oxaloacetate -> ADP + CO2 + Phosphoenolpyruvate | cytosol | 4.1.1.49 | SDY_3673 | -

Genes: SDY_4328, maeA, SDY_2645, SDY_2943, SDY_4462, SDY_2691, SDY_3791, SDY_3673

Subsystem: Anaplerotic Reactions